A KEGG organism pathway
Organism: Sphingopyxis sp. BSN-002 (Prokaryotes > Bacteria > Alphaproteobacteria > Sphingopyxis)
The steps and any description are KEGG's general ones. This genome's genes are matched to them by orthology.

## Reactions
- 5-Fluoromuconolactone => 2-Maleylacetate. 5-Fluoromuconolactone + H2O <=> 2-Maleylacetate + Hydrofluoric acid (R08120, EC 3.1.1.45). Catalysed by carboxymethylenebutenolidase: L7H23_00505, L7H23_10695, L7H23_12875.
- 4-Fluoromuconolactone => 2-Maleylacetate. 4-Fluoromuconolactone + H2O <=> 2-Maleylacetate + Hydrofluoric acid (R08121, EC 3.1.1.45). Catalysed by carboxymethylenebutenolidase: L7H23_00505, L7H23_10695, L7H23_12875.

The pathway described above: Fluorobenzoate degradation - Sphingopyxis sp. BSN-002
KEGG pathway spbs00364
Class: Metabolism > Xenobiotics biodegradation and metabolism
